Terpenoid backbone biosynthesis - Hydrogenobaculum sp. SN
KEGG pathway hys00900
Organism: Hydrogenobaculum sp. SN (Prokaryotes > Bacteria > Aquificota > Hydrogenobaculum)
Projected from a reference pathway through KEGG orthologs, so not all of it need apply to this organism.
Class: Metabolism > Metabolism of terpenoids and polyketides

Terpenoids, also known as isoprenoids, are a large class of natural products consisting of isoprene (C5) units. There are two biosynthetic pathways, the mevalonate pathway and the non-mevalonate pathway or the MEP/DOXP pathway, for the terpenoid building blocks: isopentenyl diphosphate (IPP) and dimethylallyl diphosphate (DMAPP). The action of prenyltransferases then generates higher-order building blocks: geranyl diphosphate (GPP), farsenyl diphosphate (FPP), and geranylgeranyl diphosphate (GGPP), which are the precursors of monoterpenoids (C10), sesquiterpenoids (C15), and diterpenoids (C20), respectively. Condensation of these building blocks gives rise to the precursors of sterols (C30) and carotenoids (C40). The MEP/DOXP pathway is absent in higher animals and fungi, but in green plants the MEP/DOXP and mevalonate pathways co-exist in separate cellular compartments. The MEP/DOXP pathway, operating in the plastids, is responsible for the formation of essential oil monoterpenes and linalyl acetate, some sesquiterpenes, diterpenes, and carotenoids and phytol. The mevalonate pathway, operating in the cytosol, gives rise to triterpenes, sterols, and most sesquiterpenes.

C5 isoprenoid biosynthesis, non-mevalonate pathway (module M00096, partly present)
1. D-Glyceraldehyde 3-phosphate + Pyruvate <=> 1-Deoxy-D-xylulose 5-phosphate. Pyruvate + D-Glyceraldehyde 3-phosphate <=> 1-Deoxy-D-xylulose 5-phosphate + CO2 (R05636, EC 2.2.1.7). Catalysed by 1-deoxy-D-xylulose-5-phosphate synthase: HydSN_1083.
2. 1-Deoxy-D-xylulose 5-phosphate => 2-C-Methyl-D-erythritol 4-phosphate. 2-C-Methyl-D-erythritol 4-phosphate + NADP+ <=> 1-Deoxy-D-xylulose 5-phosphate + NADPH + H+ (R05688, EC 1.1.1.267). Catalysed by 1-deoxy-D-xylulose-5-phosphate reductoisomerase: HydSN_0099.
3. 2-C-Methyl-D-erythritol 4-phosphate => 4-(Cytidine 5'-diphospho)-2-C-methyl-D-erythritol. 2-C-Methyl-D-erythritol 4-phosphate + CTP <=> 4-(Cytidine 5'-diphospho)-2-C-methyl-D-erythritol + Diphosphate (R05633, EC 2.7.7.60). Catalysed by 2-C-methyl-D-erythritol 4-phosphate cytidylyltransferase: HydSN_1307.
4. 4-(Cytidine 5'-diphospho)-2-C-methyl-D-erythritol => 2-Phospho-4-(cytidine 5'-diphospho)-2-C-methyl-D-erythritol. 4-(Cytidine 5'-diphospho)-2-C-methyl-D-erythritol + ATP <=> 2-Phospho-4-(cytidine 5'-diphospho)-2-C-methyl-D-erythritol + ADP (R05634, EC 2.7.1.148). Catalysed by 4-diphosphocytidyl-2-C-methyl-D-erythritol kinase: HydSN_1432.
5. 2-Phospho-4-(cytidine 5'-diphospho)-2-C-methyl-D-erythritol => 2-C-Methyl-D-erythritol 2,4-cyclodiphosphate. 2-Phospho-4-(cytidine 5'-diphospho)-2-C-methyl-D-erythritol <=> 2-C-Methyl-D-erythritol 2,4-cyclodiphosphate + CMP (R05637, EC 4.6.1.12). Catalysed by 2-C-methyl-D-erythritol 2,4-cyclodiphosphate synthase: HydSN_1185.
6. 2-C-Methyl-D-erythritol 2,4-cyclodiphosphate => 1-Hydroxy-2-methyl-2-butenyl 4-diphosphate. 2-C-Methyl-D-erythritol 2,4-cyclodiphosphate + 2 Reduced ferredoxin <=> 1-Hydroxy-2-methyl-2-butenyl 4-diphosphate + H2O + 2 Oxidized ferredoxin (R08689, EC 1.17.7.1). Catalysed by (E)-4-hydroxy-3-methylbut-2-enyl-diphosphate synthase: HydSN_1247. Alternatively: 1-Hydroxy-2-methyl-2-butenyl 4-diphosphate + H2O + Oxidized flavodoxin <=> 2-C-Methyl-D-erythritol 2,4-cyclodiphosphate + Reduced flavodoxin (R10859, EC 1.17.7.3). Catalysed by (E)-4-hydroxy-3-methylbut-2-enyl-diphosphate synthase: HydSN_1247.
7. 1-Hydroxy-2-methyl-2-butenyl 4-diphosphate => Isopentenyl diphosphate. 1-Hydroxy-2-methyl-2-butenyl 4-diphosphate + 2 Reduced ferredoxin + 2 H+ <=> Isopentenyl diphosphate + 2 Oxidized ferredoxin + H2O (R05884, EC 1.17.7.4). Catalysed by 4-hydroxy-3-methylbut-2-en-1-yl diphosphate reductase: HydSN_1070.
8. Isopentenyl diphosphate <=> Dimethylallyl diphosphate. Reaction R01123. No gene is listed for this step.

C10-C20 isoprenoid biosynthesis, bacteria (module M00364, partly present)
1. Dimethylallyl diphosphate + Isopentenyl diphosphate => Geranyl diphosphate. Dimethylallyl diphosphate + Isopentenyl diphosphate <=> Diphosphate + Geranyl diphosphate (R01658, EC 2.5.1.1). Catalysed by geranylgeranyl diphosphate synthase, type II: HydSN_1261.
2. Geranyl diphosphate + Isopentenyl diphosphate => trans,trans-Farnesyl diphosphate. Geranyl diphosphate + Isopentenyl diphosphate <=> Diphosphate + trans,trans-Farnesyl diphosphate (R02003, EC 2.5.1.10). Catalysed by geranylgeranyl diphosphate synthase, type II: HydSN_1261.
3. trans,trans-Farnesyl diphosphate + Isopentenyl diphosphate => Geranylgeranyl diphosphate. trans,trans-Farnesyl diphosphate + Isopentenyl diphosphate <=> Diphosphate + Geranylgeranyl diphosphate (R02061, EC 2.5.1.29). Catalysed by geranylgeranyl diphosphate synthase, type II: HydSN_1261.

Further reactions
* trans-Anhydromevalonate 5-phosphate => Isopentenyl phosphate. trans-Anhydromevalonate 5-phosphate <=> Isopentenyl phosphate + CO2 (R12895, EC 4.1.1.126). Catalysed by flavin prenyltransferase: HydSN_1519.
* 1-Hydroxy-2-methyl-2-butenyl 4-diphosphate => Dimethylallyl diphosphate. Dimethylallyl diphosphate + 2 Oxidized ferredoxin + H2O <=> 1-Hydroxy-2-methyl-2-butenyl 4-diphosphate + 2 Reduced ferredoxin + 2 H+ (R08210, EC 1.17.7.4). Catalysed by 4-hydroxy-3-methylbut-2-en-1-yl diphosphate reductase: HydSN_1070.
* trans,trans-Farnesyl diphosphate => di-trans,poly-cis-Undecaprenyl diphosphate. trans,trans-Farnesyl diphosphate + 8 Isopentenyl diphosphate <=> di-trans,poly-cis-Undecaprenyl diphosphate + 8 Diphosphate (R06447, EC 2.5.1.31). Catalysed by undecaprenyl diphosphate synthase: HydSN_1271.
* trans,trans-Farnesyl diphosphate => all-trans-Octaprenyl diphosphate. trans,trans-Farnesyl diphosphate + 5 Isopentenyl diphosphate <=> all-trans-Octaprenyl diphosphate + 5 Diphosphate (R09248, EC 2.5.1.90). Catalysed by octaprenyl-diphosphate synthase: HydSN_0930.

Compounds on the reference map, across all species
Pyruvate; Acetyl-CoA; D-Glyceraldehyde 3-phosphate; Isopentenyl diphosphate; Dimethylallyl diphosphate; Acetoacetyl-CoA; Geranyl diphosphate; Geranylgeranyl diphosphate; (S)-3-Hydroxy-3-methylglutaryl-CoA; (R)-Mevalonate; trans,trans-Farnesyl diphosphate; (R)-5-Phosphomevalonate; (2E,6E)-Farnesol; (R)-5-Diphosphomevalonate; all-trans-Hexaprenyl diphosphate; cis-1,4-Polyisoprene; 2-trans,6-trans-Farnesal; all-trans-Nonaprenyl diphosphate; all-trans-Octaprenyl diphosphate; all-trans-Heptaprenyl diphosphate; all-trans-Pentaprenyl diphosphate; Protein C-terminal S-farnesyl-L-cysteine; di-trans,poly-cis-Undecaprenyl diphosphate; Protein C-terminal S-farnesyl-L-cysteine methyl ester; Phytyl diphosphate; ditrans,polycis-Polyprenyl diphosphate; Polyprenol; 2-C-Methyl-D-erythritol 4-phosphate; 4-(Cytidine 5'-diphospho)-2-C-methyl-D-erythritol; 2-Phospho-4-(cytidine 5'-diphospho)-2-C-methyl-D-erythritol; 1-Deoxy-D-xylulose 5-phosphate; 2-C-Methyl-D-erythritol 2,4-cyclodiphosphate; 1-Hydroxy-2-methyl-2-butenyl 4-diphosphate; Isoprene; 2-cis,6-trans-Farnesyl diphosphate; all-trans-Decaprenyl diphosphate; trans,octacis-Decaprenyl diphosphate; Farnesylcysteine; 2-cis,6-cis-Farnesyl diphosphate; tritrans,heptacis-Undecaprenyl diphosphate; trans,polycis-Polyprenyl diphosphate; S-Farnesyl protein; trans,trans-Farnesyl phosphate; Isopentenyl phosphate; (R)-Mevalonate 3-phosphate; (R)-Mevalonate 3,5-bisphosphate; trans-Anhydromevalonate 5-phosphate

Related pathways
* Glycolysis / Gluconeogenesis; Ubiquinone and other terpenoid-quinone biosynthesis; Cysteine and methionine metabolism
